# Cardiolipin Biosynthesis CL(i-14:0/a-17:0/i-16:0/i-15:0) (SMP0061617, PW062569)

Organism: Homo sapiens
Category: Disease

## Summary
Cardiolipin (CL) is an important component of the inner mitochondrial membrane where it constitutes about 20% of the total lipid composition. It is essential for the optimal function of numerous enzymes that are involved in mitochondrial energy metabolism. (Wikipedia) Cardiolipin biosynthesis occurs mainly in the mitochondria, but there also exists an alternative synthesis route for CDP-diacylglycerol that takes place in the endoplasmic reticulum. This second route may supplement this pathway. All membrane-localized enzymes are coloured dark green in the image. First, dihydroxyacetone phosphate (or glycerone phosphate) from glycolysis is used by the cytosolic enzyme glycerol-3-phosphate dehydrogenase [NAD(+)] to synthesize sn-glycerol 3-phosphate. Second, the mitochondrial outer membrane enzyme glycerol-3-phosphate acyltransferase esterifies an acyl-group to the sn-1 position of sn-glycerol 3-phosphate to form 1-acyl-sn-glycerol 3-phosphate (lysophosphatidic acid or LPA). Third, the enzyme 1-acyl-sn-glycerol-3-phosphate acyltransferase converts LPA into phosphatidic acid (PA or 1,2-diacyl-sn-glycerol 3-phosphate) by esterifying an acyl-group to the sn-2 position of the glycerol backbone. PA is then transferred to the inner mitochondrial membrane to continue cardiolipin synthesis. Fourth, magnesium-dependent phosphatidate cytidylyltransferase catalyzes the conversion of PA into CDP-diacylglycerol. Fifth, CDP-diacylglycerol--glycerol-3-phosphate 3-phosphatidyltransferase synthesizes phosphatidylglycerophosphate (PGP). Sixth, phosphatidylglycerophosphatase and protein-tyrosine phosphatase dephosphorylates PGP to form phosphatidylglycerol (PG). Last, cardiolipin synthase catalyzes the synthesis of cardiolipin by transferring a phosphatidyl group from a second CDP-diacylglycerol to PG. It requires a divalent metal cation cofactor. Newly synthesized cardiolipins undergo remodeling, a process carried out by the enzyme tafazzin. A mutated tafazzin gene disrupts this post-synthetic remodeling and causes Barth syndrome (BTHS), an X-linked human disease (PMID: 16973164). BTHS patients seem to lack acyl specificity and consequently, many potential cardiolipin species can exist (PMID: 16226238).

## Reactions and transport
1. NADH + Dihydroxyacetone phosphate + Hydrogen Ion => NAD + Glycerol 3-phosphate; enzyme: Glycerol-3-phosphate dehydrogenase [NAD(+)], cytoplasmic (GPD1)
2. Isotetradecanoyl-CoA + Glycerol 3-phosphate => Coenzyme A + LPA(i-14:0/0:0); enzyme: Glycerol-3-phosphate acyltransferase 1, mitochondrial (GPAM)
3. LPA(i-14:0/0:0) + Anteisoheptadecanoyl-CoA => Coenzyme A + PA(i-14:0/a-17:0); enzyme: 1-acyl-sn-glycerol-3-phosphate acyltransferase epsilon (AGPAT5)
4. PA(i-14:0/a-17:0) + Cytidine triphosphate => CDP-DG(i-14:0/a-17:0) + Pyrophosphate; enzyme: Phosphatidate cytidylyltransferase 2 (CDS2); EC 2.7.7.41
5. CDP-DG(i-14:0/a-17:0) + Glycerol 3-phosphate => Cytidine monophosphate + PGP(i-14:0/a-17:0); enzyme: CDP-diacylglycerol--glycerol-3-phosphate 3-phosphatidyltransferase, mitochondrial (PGS1); EC 2.7.8.5
6. Water + PGP(i-14:0/a-17:0) => PG(i-14:0/a-17:0) + Phosphate; enzyme: Phosphatidylglycerophosphatase and protein-tyrosine phosphatase 1 (PTPMT1)
7. PG(i-14:0/a-17:0) + CDP-DG(i-16:0/i-15:0) => CL(i-14:0/a-17:0/i-16:0/i-15:0) + Cytidine monophosphate; enzyme: Cardiolipin synthase (CRLS1)

## Linked pathways
Glycolysis via Dihydroxyacetone phosphate

## Proteins
Phosphatidate cytidylyltransferase 2 (CDS2, O95674); Cardiolipin synthase (CRLS1, Q9UJA2); CDP-diacylglycerol--glycerol-3-phosphate 3-phosphatidyltransferase, mitochondrial (PGS1, Q32NB8); Glycerol-3-phosphate acyltransferase 1, mitochondrial (GPAM, Q9HCL2); Glycerol-3-phosphate dehydrogenase [NAD(+)], cytoplasmic (GPD1, P21695); Phosphatidylglycerophosphatase and protein-tyrosine phosphatase 1 (PTPMT1, Q8WUK0); 1-acyl-sn-glycerol-3-phosphate acyltransferase epsilon (AGPAT5, Q9NUQ2)

## Metabolites
Anteisoheptadecanoyl-CoA; CDP-DG(i-14:0/a-17:0); CDP-DG(i-16:0/i-15:0); CL(i-14:0/a-17:0/i-16:0/i-15:0); Coenzyme A; Cytidine monophosphate; Cytidine triphosphate; Dihydroxyacetone phosphate; Glycerol 3-phosphate; Hydrogen Ion; Isotetradecanoyl-CoA; LPA(i-14:0/0:0); NAD; NADH; PA(i-14:0/a-17:0); PG(i-14:0/a-17:0); PGP(i-14:0/a-17:0); Phosphate; Pyrophosphate; Water

## References
PMID 16678169, PMID 21173190, PMID 22409430, PMID 18238778, PMID 16460752, PMID 24549054, PMID 7772607, PMID 14702039, PMID 17974005